Phenylalanine metabolism in Lactiplantibacillus plantarum
Subsystem of Lactobacillus plantarum strain WLPL04 (Tjmoutinho/Lactobacillus), a genome-scale metabolic model of Lactiplantibacillus plantarum. It holds 3 reactions and 4 genes.
The model file names no subsystems; reactions are grouped by the subsystem or pathway that their identifiers have in BiGG, VMH, KEGG or MetaCyc, so a group may be only a fragment of its pathway.

1. 2-phenylacetamide amidohydrolase, EC 3.5.1.4
   H2O + H+ + 2-Phenylacetamide ⇌ NH3 + PACT  (cytosol)
   Genes: 1590_._156_._peg_._2241

2. acetaldehyde:NAD+ oxidoreductase (CoA-acetylating), EC 1.2.1.10
   NAD + CoA + Acetaldehyde ⇌ NADH + Acetyl-CoA + H+  (cytosol)
   Genes: 1590_._156_._peg_._224 or 1590_._156_._peg_._525

3. L-Phenylalanine:2-oxoglutarate aminotransferase, EC 2.6.1.1, 2.6.1.5, 2.6.1.57
   2-Oxoglutarate + L-Phenylalanine ⇌ L-Glutamate + Phenylpyruvate  (cytosol)
   Genes: 1590_._156_._peg_._1231

Genes: 1590_._156_._peg_._2241, 1590_._156_._peg_._224, 1590_._156_._peg_._525, 1590_._156_._peg_._1231